One subsystem of Generated by homology with MetaCyc database (JunGeng/Microbiota-D3), a genome-scale metabolic model of an organism or community that the file does not name: 4 reactions and 4 genes.

reaction | equation | compartment | EC | gene rule | PMID
L-lyxose isomerase | beta-L-lyxopyranose <=> L-xylulose | system | - | WP_024853116.1 | -
L-xylulose kinase | ATP + L-xylulose => ADP + L-xylulose 5-phosphate + H+ | system | 2.7.1.53 | WP_024853102.1 | -
L-ribulose-5-phosphate 3-epimerase | L-xylulose 5-phosphate => L-ribulose 5-phosphate | system | 5.1.3.22 | WP_024854215.1 | -
L-ribulose-5-phosphate 4-epimerase | L-ribulose 5-phosphate <=> D-xylulose 5-phosphate | system | 5.1.3.4 | WP_024854217.1 | -

Genes: WP_024854217.1, WP_024853102.1, WP_024853116.1, WP_024854215.1

Subsystem: L-lyxose degradation